One subsystem of Published model iSO783, a genome-scale metabolic model of Shewanella oneidensis MR-1: 1 reaction and 1 gene.
The model file names no subsystems; reactions are grouped by the subsystem or pathway that their identifiers have in BiGG, VMH, KEGG or MetaCyc, so a group may be only a fragment of its pathway.

reaction | equation | compartment | EC | gene rule | PMID
NADH dehydrogenase  Menaquinone 7  no proton | h + mqn7 + nadh → mql7 + nad | cytoplasm | - | SO3517 | -

Subsystem: Membrane bioenergetics